AGORA2 Bacteroides fragilis CL05T12C13: Cholesterol metabolism
Organism: Bacteroides fragilis CL05T12C13
5 reactions and 4 genes.

1. Dimethylallyltranstransferase (DMATT), EC 2.5.1.1
   Dimethylallyl diphosphate + Isopentenyl diphosphate => Geranyl diphosphate + Diphosphate  (cytosol)
   Genes: HMPREF1080_RS07125 and unknown genes
   Rhea 22411; KEGG R01658; MetaNetX MNXR97512

2. Geranyltranstransferase (GRTT), EC 2.5.1.10
   Geranyl diphosphate + Isopentenyl diphosphate => Farnesyl diphosphate + Diphosphate  (cytosol)
   Genes: HMPREF1080_RS07125 and unknown genes
   Rhea 19364; KEGG R02003; MetaNetX MNXR99634

3. Farnesyltranstransferase (FRTT), EC 2.5.1.29
   Farnesyl diphosphate + Isopentenyl diphosphate => 2-trans,6-trans,10-trans-geranylgeranyl diphosphate(3-) + Diphosphate  (cytosol)
   Genes: HMPREF1080_RS07125
   MetaNetX MNXR55435

4. Farnesyltranstransferase (Trans, Trans, Cis-Geranylgeranyl Diphosphate-Generating) (FT), EC 2.5.1.-
   Farnesyl diphosphate + Isopentenyl diphosphate => Diphosphate + trans,trans,cis-Geranylgeranyl diphosphate  (cytosol)
   Genes: HMPREF1080_RS18970 or HMPREF1080_RS20560
   MetaNetX MNXR99666

5. Squalene epoxidase (nad[c]) (SQLE)
   H+ + NADH + O2 + squalene => (S)-2,3-epoxysqualene + H2O + NAD+  (cytosol)
   Genes: WP_005788037.1
   MetaNetX MNXR4898

Genes: HMPREF1080_RS07125, HMPREF1080_RS18970, HMPREF1080_RS20560, WP_005788037.1